EMBL GEMs Turicibacter sanguinis PC909: Transport, Inner Membrane
Organism: Turicibacter sanguinis PC909
62 reactions and 20 genes.
The model file names no subsystems; reactions are grouped by the subsystem or pathway that their identifiers have in BiGG, VMH, KEGG or MetaCyc, so a group may be only a fragment of its pathway.

1. 1,2 diacylglycerol transport via flipping (periplasm to cytoplasm, n-C18:1)
   1,2-Diacyl-sn-glycerol (dioctadec-11-enoyl, n-C18:1) [periplasm] → 1,2-Diacyl-sn-glycerol (dioctadec-11-enoyl, n-C18:1) [cytosol]

2. 2-Acyl-sn-glycero-3-phosphoethanolamine (n-C12:0) transporter via facilitated diffusion (periplasm)
   2-Acyl-sn-glycero-3-phosphoethanolamine (n-C12:0) [periplasm] → 2-Acyl-sn-glycero-3-phosphoethanolamine (n-C12:0) [cytosol]

3. 2-Acyl-sn-glycero-3-phosphoethanolamine (n-C14:0) transporter via facilitated diffusion (periplasm)
   2-Acyl-sn-glycero-3-phosphoethanolamine (n-C14:0) [periplasm] → 2-Acyl-sn-glycero-3-phosphoethanolamine (n-C14:0) [cytosol]

4. 2-Acyl-sn-glycero-3-phosphoethanolamine (n-C14:1) transporter via facilitated diffusion (periplasm)
   2-Acyl-sn-glycero-3-phosphoethanolamine (n-C14:1) [periplasm] → 2-Acyl-sn-glycero-3-phosphoethanolamine (n-C14:1) [cytosol]

5. 2-Acyl-sn-glycero-3-phosphoethanolamine (n-C16:0) transporter via facilitated diffusion (periplasm)
   2-Acyl-sn-glycero-3-phosphoethanolamine (n-C16:0) [periplasm] → 2-Acyl-sn-glycero-3-phosphoethanolamine (n-C16:0) [cytosol]

6. 2-Acyl-sn-glycero-3-phosphoethanolamine (n-C18:0) transporter via facilitated diffusion (periplasm)
   2-Acyl-sn-glycero-3-phosphoethanolamine (n-C18:0) [periplasm] → 2-Acyl-sn-glycero-3-phosphoethanolamine (n-C18:0) [cytosol]

7. 2-Acyl-sn-glycero-3-phosphoethanolamine (n-C18:1) transporter via facilitated diffusion (periplasm)
   2-Acyl-sn-glycero-3-phosphoethanolamine (n-C18:1) [periplasm] → 2-Acyl-sn-glycero-3-phosphoethanolamine (n-C18:1) [cytosol]

8. 2-Acyl-sn-glycero-3-phosphoglycerol (n-C14:0) transporter via facilitated diffusion (periplasm)
   2-Acyl-sn-glycero-3-phosphoglycerol (n-C14:0) [periplasm] → 2-Acyl-sn-glycero-3-phosphoglycerol (n-C14:0) [cytosol]

9. 2-Acyl-sn-glycero-3-phosphoglycerol (n-C18:0) transporter via facilitated diffusion (periplasm)
   2-Acyl-sn-glycero-3-phosphoglycerol (n-C18:0) [periplasm] → 2-Acyl-sn-glycero-3-phosphoglycerol (n-C18:0) [cytosol]

10. 2-Acyl-sn-glycero-3-phosphoglycerol (n-C18:1) transporter via facilitated diffusion (periplasm)
   2-Acyl-sn-glycero-3-phosphoglycerol (n-C18:1) [periplasm] → 2-Acyl-sn-glycero-3-phosphoglycerol (n-C18:1) [cytosol]

11. 4 hydroxyphenylacetate transport in via proton symport periplasm
   H+ [periplasm] + 4-Hydroxyphenylacetate [periplasm] → H+ [cytosol] + 4-Hydroxyphenylacetate [cytosol]
   Genes: HLK68_RS00800 [WP_006785782_1]

12. D-alanyl-D-alanine (DalaDala) transport via ABC system (periplasm)
   ATP [cytosol] + H2O [cytosol] + D-Alanyl-D-alanine [periplasm] → ADP [cytosol] + D-Alanyl-D-alanine [cytosol] + H+ [cytosol] + Phosphate [cytosol]

13. L-asparagine reversible transport via proton symport (periplasm)
   L-Asparagine [periplasm] + H+ [periplasm] ⇌ L-Asparagine [cytosol] + H+ [cytosol]

14. Cellobiose transport via PEPPyr PTS
   Phosphoenolpyruvate [cytosol] + Cellobiose [extracellular space] → Pyruvate [cytosol] + 6pgg c [cytosol]

15. Copper transport via ABC system (periplasm), EC 3.6.3.4
   ATP [cytosol] + H2O [cytosol] + Cu2+ [periplasm] → ADP [cytosol] + Cu2+ [cytosol] + H+ [cytosol] + Phosphate [cytosol]
   Genes: WP_006784244.1 and HLK68_RS02225 [WP_006784245_1] and WP_006784246.1

16. Iron (II) transport via ABC system (GTP) (periplasm)
   GTP [cytosol] + H2O [cytosol] + Fe2+ [periplasm] → Fe2+ [cytosol] + GDP [cytosol] + H+ [cytosol] + Phosphate [cytosol]
   Genes: era [WP_006785336_1]

17. Iron (III) transport via ABC system (GTP) (periplasm)
   GTP [cytosol] + H2O [cytosol] + Fe3+ [periplasm] → Fe3+ [cytosol] + GDP [cytosol] + H+ [cytosol] + Phosphate [cytosol]
   Genes: era [WP_006785336_1]

18. Enterochelin transport2 via ABC system periplasm
   ATP [cytosol] + Enterochelin [cytosol] + H2O [cytosol] → ADP [cytosol] + H+ [cytosol] + Phosphate [cytosol] + Enterochelin [periplasm]

19. Ferrioxamine E fe transport via ABC system periplasm
   ATP [cytosol] + H2O [cytosol] + Ferrioxamine-E-fe [periplasm] → ADP [cytosol] + H+ [cytosol] + Phosphate [cytosol] + Ferrioxamine-E-fe [cytosol]

20. Ferrioxamine E facilitated transport periplasm
   Ferrioxamine-E [periplasm] ⇌ Ferrioxamine-E [cytosol]

21. Fumarate transport via proton symport (3 H) (periplasm)
   Fumarate [periplasm] + 3 H+ [periplasm] → Fumarate [cytosol] + 3 H+ [cytosol]
   Genes: WP_006785040.1

22. Succinate:fumarate antiporter (periplasm)
   Succinate [cytosol] + Fumarate [periplasm] ⇌ Fumarate [cytosol] + Succinate [periplasm]
   Genes: WP_006785040.1

23. Sn-glycerol-3-phosphoglycerol transport via ABC system (periplasm)
   ATP [cytosol] + H2O [cytosol] + Glycerophosphoglycerol [periplasm] → ADP [cytosol] + Glycerophosphoglycerol [cytosol] + H+ [cytosol] + Phosphate [cytosol]

24. D-gluconate transport via proton symport, reversible (periplasm)
   D-Gluconate [periplasm] + H+ [periplasm] ⇌ D-Gluconate [cytosol] + H+ [cytosol]
   Genes: HLK68_RS10340 [WP_006783599_1]

25. D-glucuronate transport via proton symport, reversible (periplasm)
   D-Glucuronate [periplasm] + H+ [periplasm] ⇌ D-Glucuronate [cytosol] + H+ [cytosol]
   Genes: HLK68_RS02705 [WP_006784644_1]

26. Na+/glutamate symport (periplasm)
   L-Glutamate [periplasm] + Sodium [periplasm] → L-Glutamate [cytosol] + Sodium [cytosol]
   Genes: gltS [WP_006785388_1]

27. Glycerol transport via channel (periplasm)
   Glycerol [cytosol] ⇌ Glycerol [periplasm]
   Genes: none (spontaneous)

28. H2O transport via diffusion (periplasm)
   H2O [periplasm] ⇌ H2O [cytosol]
   Genes: none (spontaneous)

29. Hydrogen transport diffusion (periplasm)
   H2 [periplasm] ⇌ H2 [cytosol]
   Genes: none (spontaneous)

30. L-isoleucine reversible transport via proton symport (periplasm)
   H+ [periplasm] + L-Isoleucine [periplasm] ⇌ H+ [cytosol] + L-Isoleucine [cytosol]
   Genes: brnQ [WP_006785024_1]

31. L-leucine reversible transport via proton symport (periplasm)
   H+ [periplasm] + L-Leucine [periplasm] ⇌ H+ [cytosol] + L-Leucine [cytosol]
   Genes: brnQ [WP_006785024_1]

32. 2-O-alpha-mannosyl-D-glycerate transport via PEP:Pyr PTS (periplasm)
   Phosphoenolpyruvate [cytosol] + 2(alpha-D-Mannosyl)-D-glycerate [periplasm] → 2(alpha-D-Mannosyl-6-phosphate)-D-glycerate [cytosol] + Pyruvate [cytosol]

33. Phosphatidate transport via ABC system (n-C18:1, periplasm)
   ATP [cytosol] + H2O [cytosol] + 1,2-dioctadec-11-enoyl-sn-glycerol 3-phosphate [cytosol] → ADP [cytosol] + H+ [cytosol] + Phosphate [cytosol] + 1,2-dioctadec-11-enoyl-sn-glycerol 3-phosphate [periplasm]
   Genes: HLK68_RS04105 [WP_006783196_1]

34. Phosphatidylethanolamine transport via ABC system (n-C12:0, periplasm)
   ATP [cytosol] + H2O [cytosol] + Phosphatidylethanolamine (didodecanoyl, n-C12:0) [cytosol] → ADP [cytosol] + H+ [cytosol] + Phosphate [cytosol] + Phosphatidylethanolamine (didodecanoyl, n-C12:0) [periplasm]
   Genes: HLK68_RS04105 [WP_006783196_1]

35. Phosphatidylethanolamine transport via ABC system (n-C14:0, periplasm)
   ATP [cytosol] + H2O [cytosol] + Phosphatidylethanolamine (ditetradecanoyl, n-C14:0) [cytosol] → ADP [cytosol] + H+ [cytosol] + Phosphate [cytosol] + Phosphatidylethanolamine (ditetradecanoyl, n-C14:0) [periplasm]
   Genes: HLK68_RS04105 [WP_006783196_1]

36. Phosphatidylethanolamine transport via ABC system (n-C14:1, periplasm)
   ATP [cytosol] + H2O [cytosol] + Phosphatidylethanolamine (ditetradec-7-enoyl, n-C14:1) [cytosol] → ADP [cytosol] + H+ [cytosol] + Phosphate [cytosol] + Phosphatidylethanolamine (ditetradec-7-enoyl, n-C14:1) [periplasm]
   Genes: HLK68_RS04105 [WP_006783196_1]

37. Phosphatidylethanolamine transport via ABC system (n-C16:0, periplasm)
   ATP [cytosol] + H2O [cytosol] + Phosphatidylethanolamine (dihexadecanoyl, n-C16:0) [cytosol] → ADP [cytosol] + H+ [cytosol] + Phosphate [cytosol] + Phosphatidylethanolamine (dihexadecanoyl, n-C16:0) [periplasm]
   Genes: HLK68_RS04105 [WP_006783196_1]

38. Phosphatidylethanolamine transport via ABC system (n-C18:0, periplasm)
   ATP [cytosol] + H2O [cytosol] + Phosphatidylethanolamine (dioctadecanoyl, n-C18:0) [cytosol] → ADP [cytosol] + H+ [cytosol] + Phosphate [cytosol] + Phosphatidylethanolamine (dioctadecanoyl, n-C18:0) [periplasm]
   Genes: HLK68_RS04105 [WP_006783196_1]

39. Phosphatidylethanolamine transport via ABC system (n-C18:1, periplasm)
   ATP [cytosol] + H2O [cytosol] + Phosphatidylethanolamine (dioctadec-11-enoyl, n-C18:1) [cytosol] → ADP [cytosol] + H+ [cytosol] + Phosphate [cytosol] + Phosphatidylethanolamine (dioctadec-11-enoyl, n-C18:1) [periplasm]
   Genes: HLK68_RS04105 [WP_006783196_1]

40. Phosphatidylglycerol transport via ABC system (n-C14:0, periplasm)
   ATP [cytosol] + H2O [cytosol] + Phosphatidylglycerol (ditetradecanoyl, n-C14:0) [cytosol] → ADP [cytosol] + H+ [cytosol] + Phosphate [cytosol] + Phosphatidylglycerol (ditetradecanoyl, n-C14:0) [periplasm]
   Genes: HLK68_RS04105 [WP_006783196_1]

41. Phosphatidylglycerol transport via ABC system (n-C16:1, periplasm)
   ATP [cytosol] + H2O [cytosol] + Phosphatidylglycerol (dihexadec-9-enoyl, n-C16:1) [cytosol] → ADP [cytosol] + H+ [cytosol] + Phosphate [cytosol] + Phosphatidylglycerol (dihexadec-9-enoyl, n-C16:1) [periplasm]
   Genes: HLK68_RS04105 [WP_006783196_1]

42. Phosphatidylglycerol transport via ABC system (n-C18:0, periplasm)
   ATP [cytosol] + H2O [cytosol] + Phosphatidylglycerol (dioctadecanoyl, n-C18:0) [cytosol] → ADP [cytosol] + H+ [cytosol] + Phosphate [cytosol] + Phosphatidylglycerol (dioctadecanoyl, n-C18:0) [periplasm]
   Genes: HLK68_RS04105 [WP_006783196_1]

43. Phosphatidylglycerol transport via ABC system (n-C18:1, periplasm)
   ATP [cytosol] + H2O [cytosol] + Phosphatidylglycerol (dioctadec-11-enoyl, n-C18:1) [cytosol] → ADP [cytosol] + H+ [cytosol] + Phosphate [cytosol] + Phosphatidylglycerol (dioctadec-11-enoyl, n-C18:1) [periplasm]
   Genes: HLK68_RS04105 [WP_006783196_1]

44. Phosphatidylglycerophosphate transport via ABC system (n-C18:1, periplasm)
   ATP [cytosol] + H2O [cytosol] + Phosphatidylglycerophosphate (dioctadec-11-enoyl, n-C18:1) [cytosol] → ADP [cytosol] + H+ [cytosol] + Phosphate [cytosol] + Phosphatidylglycerophosphate (dioctadec-11-enoyl, n-C18:1) [periplasm]
   Genes: HLK68_RS04105 [WP_006783196_1]

45. Putrescine transport via ABC system (periplasm), EC 3.6.3.31
   ATP [cytosol] + H2O [cytosol] + Putrescine [periplasm] → ADP [cytosol] + H+ [cytosol] + Phosphate [cytosol] + Putrescine [cytosol]
   Genes: HLK68_RS02515 [WP_006784266_1]

46. Putrescine/ornithine antiporter (periplasm)
   Ornithine [cytosol] + Putrescine [periplasm] ⇌ Putrescine [cytosol] + Ornithine [periplasm]

47. D-ribose transport via ABC system (periplasm), EC 3.6.3.17
   ATP [cytosol] + H2O [cytosol] + D-Ribose [periplasm] → ADP [cytosol] + H+ [cytosol] + Phosphate [cytosol] + D-Ribose [cytosol]
   Genes: HLK68_RS13065 [WP_006783336_1]

48. Salmochelin SX facilitated transport periplasm
   Salmochelin-SX [periplasm] ⇌ Salmochelin-SX [cytosol]

49. L-serine reversible transport via proton symport (periplasm)
   H+ [periplasm] + L-Serine [periplasm] ⇌ H+ [cytosol] + L-Serine [cytosol]

50. L-serine via sodium symport (periplasm)
   Sodium [periplasm] + L-Serine [periplasm] → Sodium [cytosol] + L-Serine [cytosol]
   Genes: HLK68_RS14005 [WP_006783826_1]

51. Sucrose transport via PEP:Pyr  (periplasm)
   Phosphoenolpyruvate [cytosol] + Sucrose [periplasm] → Pyruvate [cytosol] + Sucrose 6-phosphate [cytosol]
   Genes: WP_006784506.1

52. L-threonine reversible transport via proton symport (periplasm)
   H+ [periplasm] + L-Threonine [periplasm] ⇌ H+ [cytosol] + L-Threonine [cytosol]

53. L-threonine  via sodium symport (periplasm)
   Sodium [periplasm] + L-Threonine [periplasm] → Sodium [cytosol] + L-Threonine [cytosol]
   Genes: HLK68_RS14005 [WP_006783826_1]

54. L-valine reversible transport via proton symport (periplasm)
   H+ [periplasm] + L-Valine [periplasm] ⇌ H+ [cytosol] + L-Valine [cytosol]
   Genes: brnQ [WP_006785024_1]

55. D-arabinose transport via ABC system (periplasm)
   ATP [cytosol] + H2O [cytosol] + D Arabinose [periplasm] → ADP [cytosol] + H+ [cytosol] + Phosphate [cytosol] + D Arabinose [cytosol]

56. D-arabinose transport via proton antiport (periplasm)
   H+ [periplasm] + D Arabinose [cytosol] → H+ [cytosol] + D Arabinose [periplasm]
   Genes: WP_006784136.1

57. Formate transport via proton symport (uptake only, periplasm)
   Formate [periplasm] + H+ [periplasm] → Formate [cytosol] + H+ [cytosol]
   Genes: WP_006784289.1

58. Formate transport via diffusion (cytoplasm to periplasm)
   Formate [cytosol] → Formate [periplasm]
   Genes: WP_006784289.1

59. Glutathione export via ABC system (cytoplasm to periplasm)
   ATP [cytosol] + Reduced glutathione [cytosol] + H2O [cytosol] → ADP [cytosol] + H+ [cytosol] + Phosphate [cytosol] + Reduced glutathione [periplasm]
   Genes: HLK68_RS12310 [WP_006785093_1]

60. Reduced glutathione via ABC system (periplasm)
   ATP [cytosol] + H2O [cytosol] + Reduced glutathione [periplasm] → ADP [cytosol] + Reduced glutathione [cytosol] + H+ [cytosol] + Phosphate [cytosol]

61. Melibiose transport in via symport (periplasm)
   H+ [periplasm] + Melibiose [periplasm] → H+ [cytosol] + Melibiose [cytosol]
   Genes: WP_006784370.1 or HLK68_RS00065 [WP_006784521_1]

62. Melibiose transport in via antiport (periplasm)
   Melibiose [cytosol] + H+ [periplasm] → H+ [cytosol] + Melibiose [periplasm]